Tetracycline biosynthesis in Bacillus amyloliquefaciens IT-45
Subsystem of Path2Models BMID000000142558, a genome-scale metabolic model of Bacillus amyloliquefaciens IT-45. It holds 1 reaction and 6 genes.
The model assigns no subsystems; reactions are grouped by the KEGG pathway of their KEGG reaction, so a group may be only a fragment of its pathway. Arrows are two-way because the pipeline did not curate directions.

- H(+) + malonyl-CoA(5-) + ADP + phosphate <-> acetyl-CoA(4-) + ATP + bicarbonate in the intracellular. Acetyl-CoA:carbon-dioxide ligase (ADP-forming) (EC 6.4.1.2), encoded by KSO_005900 or KSO_005905 or KSO_008035 or KSO_008040 or KSO_010180 or KSO_010185.